MetaCyc:flavin biosynthesis I (bacteria and plants) in an organism or community that the file does not name
Subsystem of Model Exported from COBRA Toolbox (emilpaulitz/PCM), a genome-scale metabolic model of an organism or community that the file does not name. It holds 7 reactions and 4 genes.

1. riboflavin synthase; 2.5.1.9
   2 6,7-Dimethyl-8-(D-ribityl)lumazine + 249.053 prot_G00564 => Riboflavin + 5-Amino-6-(1-D-ribitylamino)uracil  (chloroplast)
   Genes: ATTul_0_2G20670

2. 5-amino-6-(5-phospho-D-ribitylamino)uracil phosphohydrolase (reversible), EC 3.1.3.104
   Orthophosphate + 2 H+, proton + 5-Amino-6-(1-D-ribitylamino)uracil + 3.51756 prot_G01185 => H2O, water + 5-Amino-6-(5'-phospho-D-ribitylamino)uracil  (chloroplast)
   Genes: ATTul_0_4G19160

3. GTP 7,8-8,9-dihydrolase (diphosphate-forming), EC 3.5.4.25
   4 H2O, water + Guanosine triphosphate + 0.0316596 prot_G01538 => 2 Orthophosphate + Formate + H+, proton + 2,5-Diamino-6-(5-phospho-D-ribosylamino)pyrimidin-4(3H)-one  (chloroplast)
   Genes: ATTul_0_5G62480

4. GTP 7,8-8,9-dihydrolase (diphosphate-forming) (reversible), EC 3.5.4.25
   2 Orthophosphate + Formate + H+, proton + 2,5-Diamino-6-(5-phospho-D-ribosylamino)pyrimidin-4(3H)-one + 0.0316596 prot_G01538 => 4 H2O, water + Guanosine triphosphate  (chloroplast)
   Genes: ATTul_0_5G62480

5. diaminohydroxyphosphoribosylaminopyrimidine deaminase; 3.5.4.26
   H2O, water + H+, proton + 2,5-Diamino-6-(5-phospho-D-ribosylamino)pyrimidin-4(3H)-one + 2.45614 prot_G00991 => 5-Amino-6-(5'-phosphoribosylamino)uracil + Ammonia  (chloroplast)
   Genes: ATTul_0_4G28420

6. aminodioxyphosphoribosylaminopyrimidine reductase; 1.1.1.193
   NADPH + H+, proton + 5-Amino-6-(5'-phosphoribosylamino)uracil + 1.67493 prot_G00991 => NADP+ + 5-Amino-6-(5'-phospho-D-ribitylamino)uracil  (chloroplast)
   Genes: ATTul_0_4G28420

7. 5-amino-6-(5-phospho-D-ribitylamino)uracil phosphohydrolase, EC 3.1.3.104
   H2O, water + 5-Amino-6-(5'-phospho-D-ribitylamino)uracil + 3.51756 prot_G01185 => Orthophosphate + 2 H+, proton + 5-Amino-6-(1-D-ribitylamino)uracil  (chloroplast)
   Genes: ATTul_0_4G19160

Genes: ATTul_0_2G20670, ATTul_0_5G62480, ATTul_0_4G28420, ATTul_0_4G19160